One subsystem of SRR9222021.asm1 (Gibbons-Lab/2021_microbiome_course_data), a genome-scale metabolic model of an organism or community that the file does not name: 7 reactions and 7 genes.
The model file names no subsystems; reactions are grouped by the subsystem or pathway that their identifiers have in BiGG, VMH, KEGG or MetaCyc, so a group may be only a fragment of its pathway.

reaction | equation | compartment | EC | gene rule | PMID
Acetyl CoA C acyltransferase  dodecanoyl CoA | Acetyl-CoA + Dodecanoyl CoA n C120CoA <-> 3-Oxotetradecanoyl-CoA + CoA | cytosol | - | - | -
Acyl CoA dehydrogenase  decanoyl CoA | Decanoyl CoA + NAD+ <-> Trans-Dec-2-enoyl-CoA + H+ + NADH | cytosol | 1.3.99.3 | k141_129_59 | -
Acyl CoA dehydrogenase  dodecanoyl CoA | Dodecanoyl CoA n C120CoA + NAD+ <-> H+ + NADH + Trans Dodec 2 enoyl CoA | cytosol | - | k141_129_59 | -
3 hydroxyacyl CoA dehydratase  3 hydroxydodecanoyl CoA | (S)-3-Hydroxydodecanoyl-CoA <-> H2O + Trans Dodec 2 enoyl CoA | cytosol | 4.2.1.17, 4.2.1.74 | k141_89_8 | -
Acyl-CoA dehydrogenase (hexadecanoyl-CoA) | NAD+ + Palmitoyl-CoA (n-C16:0CoA) <-> H+ + Trans-Hexadec-2-enoyl-CoA + NADH | cytosol | - | k141_129_59 | -
3 hydroxyacyl CoA dehydratase  3 hydroxybutanoyl CoA | S 3 Hydroxybutyryl CoA <-> Crotonoyl-CoA + H2O | cytosol | 4.2.1.150, 4.2.1.17, 4.2.1.55 | k141_89_8 | -
B-ketoacyl synthetase (n-C14:0) | Acetyl-CoA + 17 H+ + 6 Malonyl CoA + 12 NADPH -> 6 CO2 + 7 CoA + 5 H2O + 12 NADP+ + Tetradecanoate (n-C14:0) | cytosol | 2.3.1.41 | (k141_123_65 and k141_24_4 and k141_39_55 and k141_68_26) or (k141_123_65 and k141_24_4 and k141_25_181 and k141_39_55 and k141_68_26) | -

Subsystem: Lipids